Reactions with no subsystem in Helicobacter pylori UM066
Subsystem of 1321940.5 (emmamglass/PATHGENN), a genome-scale metabolic model of Helicobacter pylori UM066. It holds 77 reactions and 63 genes.
Gene identifiers with a prefix, such as hpo:HMPREF4655_21009, appear to be sequence matches in KEGG and can belong to other species.

1. 2-oxoglutarate synthase, EC 1.2.7.3
   CO2 + H+ + Succinyl-CoA + Reducedferredoxin <-> CoA + 2-Oxoglutarate + Oxidizedferredoxin  (cytosol)
   Genes: hpo:HMPREF4655_21009 or hpyu:K751_03575 or hef:HPF16_0770 or hpyu:K751_03580

2. L Glutamate Ferredoxin Oxidoreductase Transaminating
   10 2-Oxoglutarate + 10 L-Glutamine + 20 H+ + 7 Reducedferredoxin <-> 20 L-Glutamate + 7 Oxidizedferredoxin  (cytosol)

3. Protein biosynthesis
   0.5 L-Alanine + 0.25 L-Arginine + 0.5 L-Asparagine + 0.5 L-Aspartate + 0.05 L-Cysteine + 0.25 L-Glutamine + 0.5 L-Glutamate + 0.5 Glycine + 0.05 L-Histidine + 0.5 L-Isoleucine + 0.5 L-Leucine + 0.5 L-Lysine + 0.25 L-Methionine + 0.5 L-Phenylalanine + 0.25 L-Proline + 0.5 L-Serine + 0.5 L-Threonine + 0.05 L-Tryptophan + 0.25 L-Tyrosine + 0.5 L-Valine + H2O + 20 ATP -> Protein biosynthesis + 20 ADP + 20 Phosphate  (cytosol)

4. Biomass Reaction
   0.4 Protein biosynthesis + 0.15 RNA transcription + 0.05 DNA replication + 0.05 Lipid + 0.2 Cofactor Pool + 20 H2O + 20 ATP -> Biomass + 20 ADP + 20 Phosphate  (cytosol)

5. (FeFe)-hydrogenase, EC 1.12.7.2, 1.12.99.-
   2 H+ + 2 Reducedferredoxin <-> 2 Oxidizedferredoxin + H2  (cytosol)
   Genes: vai:BU251_04515 or atm:ANT_22050

6. rxn41598_c, EC 1.18.6.2
   40 H2O + 40 ATP + N2 + 12 Reduced-ferredoxins <-> 40 ADP + 40 Phosphate + 2 NH3 + 26 H+ + 3 H2 + 12 Oxidized-ferredoxins  (cytosol)

7. Pled, EC 2.7.7.65
   2 GTP <-> 2 PPi + cdiGMP + 2 H+  (cytosol)
   Genes: meso:BSQ44_12385 or gme:Gmet_0069 or fil:BN1229_v1_0342 or swo:Swol_0600 or mev:Metev_1159 or spdr:G6053_08990

8. Phosphodiesterase (Misleading), EC 3.1.4.52
   H2O + cdiGMP <-> 5'-Phosphoguanylyl(3'->5')guanosine + H+  (cytosol)
   Genes: mad:HP15_p187g91 or sks:FCN78_13890 or zdf:AN401_00140

9. ATP:adenylylsulfate 3'-phosphotransferase, EC 2.7.1.25
   Adenylylselenate + ATP <-> 3'-Phosphoadenylylselenate + ADP + H+  (cytosol)
   Genes: pmob:HG718_01310 or bra:BRADO1063 or brk:CWS35_01960 or ahu:A6A40_03165

10. Cytochrome C Oxidase, EC 1.7.2.1, 1.9.3.1
   4 Cytochrome c2+ + O2 + 4 H+ <-> 4 Cytochrome c3+ + 2 H2O  (cytosol)
   Genes: hhy:Halhy_4875 or nca:Noca_1623 or gim:F1728_07330 or gst:HW35_16095

11. Ferrocytochrome C Oxygen Oxidoreductase
   3 O2 + 12 H+ + 4 Cytochrome c2+ <-> 6 H2O + 4 Cytochrome c3+  (cytosol)

12. N-Acetylmuramoyl-Ala amidohydrolase, EC 3.5.1.28
   N-Acetylmuramoyl-Ala + H2O <-> N-Acetyl-D-muramoate + L-Alanine  (cytosol)
   Genes: meku:HUW50_01510 or top:TOPB45_0428 or hpyu:K751_04530

13. Aconitate Hydratase, Glyoxysome, EC 4.2.1.3
   Citrate <-> Isocitrate  (cytosol)
   Genes: hef:HPF16_0581 or hpyu:K751_08700

14. Atp:L-Selenomethione S-Adenosyltransferase, EC 2.5.1.6
   H2O + ATP + Selenomethionine <-> Se-Adenosylselenomethionine + Phosphate + PPi + H+  (cytosol)
   Genes: hpyu:K751_06480

15. 1.3.1.10-RXN, EC 1.3.1.104, 1.3.1.39
   Acyl-[acyl-carrier protein] + NADP <-> trans-2,3-Dehydroacyl-[acyl-carrier protein] + NADPH + H+  (cytosol)
   Genes: hpyu:K751_06660

16. ATP:N-acetyl-D-glucosamine 1-phosphotransferase, EC 2.7.1.162
   N-Acetyl-beta-D-glucosamine + ATP <-> 2-acetamido-2-deoxy-1-O-phosphonato-alpha-D-glucopyranose + ADP + H+  (cytosol)
   Genes: psf:PSE_0650

17. NADH:(quinone-acceptor) oxidoreductase, EC 1.6.5.2
   Vitamin K + NADH + H+ <-> Reduced Vitamin K + NAD  (cytosol)
   Genes: nfl:COO91_09406

18. CTP:tRNA cytidylyltransferase, EC 2.7.7.72
   tRNA with a 3' cytidine + CTP <-> tRNA with a 3' CC + PPi + H+  (cytosol)
   Genes: ccha:ELD05_04850

19. ATP:tRNA adenylyltransferase, EC 2.7.7.72
   tRNA with a 3' CC + ATP <-> tRNA with a 3' CCA end + PPi + H+  (cytosol)
   Genes: ccha:ELD05_04850

20. 3'(2'),5'-BISPHOSPHATE-NUCLEOTIDASE-RXN, EC 3.1.3.7
   H2O + Adenosine 3-5-bisphosphate -> Phosphate + AMP  (cytosol)
   Genes: capn:CBG49_08815 or dal:Dalk_2742 or kst:KSMBR1_2007

21. Glucose 6-Phosphate Dehydrogenase (G6P-A), EC 1.1.1.49
   NADP + 6-O-phosphonato-alpha-D-glucopyranose <-> NADPH + H+ + 6-phospho-D-glucono-1-5-lactone  (cytosol)
   Genes: hpyu:K751_02150

22. Methanol Hydrogen Peroxide Oxidoreductase, EC 1.11.1.21, 1.11.1.6, 1.11.1.7
   Methanol + H2O2 -> Formaldehyde + 2 H2O  (cytosol)
   Genes: hpc:HPPC_02355 or hpyu:K751_05080

23. Purine-Nucleoside:Phosphate Ribosyltransferase, EC 2.4.2.1
   Purine + Ribose 1-phosphate -> Nebularine + Phosphate  (cytosol)
   Genes: hpyu:K751_01710 or grl:LPB144_01320

24. precorrin-6Y C5,15-methyltransferase (decarboxylating), EC 2.1.1.132
   Cobalt-precorrin 6B + 2 S-Adenosyl-L-methionine <-> Cobalt-precorrin 8 + CO2 + 2 S-Adenosyl-homocysteine + H+  (cytosol)
   Genes: pbq:C3V37_02295

25. 4-(phosphonooxy)threonine:NAD oxidoreductase, EC 1.1.1.262
   NAD + 4-(Phosphonooxy)-threonine -> NADH + CO2 + 3-Amino-2-oxopropyl phosphate  (cytosol)
   Genes: rhj:HZY79_12550 or hpy:HP1583

26. [enzyme]-S-sulfanylcysteine:tRNA-uridine sulfurtransferase(ATP-hydrolysing), EC 2.8.1.4
   tRNA uridine + C15812 + ATP <-> tRNA containing s2U + C15811 + PPi + AMP  (cytosol)
   Genes: hpyu:K751_00950 or hpyu:K751_07695

27. Plastoquinol:oxidized-plastocyanin oxidoreductase, EC 1.10.9.1
   Plastoquinol-9 + 2 Oxidized plastocyanin <-> Plastoquinone A + 2 Reduced plastocyanin + 2 H+  (cytosol)
   Genes: gbm:Gbem_1088

28. Plastoquinol:oxidized-plastocyanin oxidoreductase, EC 1.10.9.1
   Plastoquinol-1 + 2 Oxidized plastocyanin <-> Plastoquinone-1 + 2 H+ + 2 Reduced plastocyanin  (cytosol)
   Genes: gbm:Gbem_1088

29. Monocarboxylic acid amide amidohydrolase, EC 3.5.1.4
   Monocarboxylic acid amide + H2O <-> NH3 + Carboxylic acid  (cytosol)
   Genes: vei:Veis_0353 or hpyu:K751_05970

30. Nicotinate Nucleotide Pyrophosphate Phosphoribosyltransferase Carboxylating
   H+ + 5 PRPP + 3 Quinolinate -> 13 CO + 6 PPi + 3 Nicotinate ribonucleotide  (cytosol)
   Genes: hpyu:K751_07525

31. 3-Methyl-2-Oxobutanoate:Lipoamide Oxidoreductase(Decarboxylating And Acceptor-2-Methylpropanoylating), EC 1.2.4.4
   3-Methyl-2-oxobutanoate + Lipoamide + H+ -> S-(2-Methylpropionyl)-dihydrolipoamide + CO2  (cytosol)
   Genes: vbs:EGM51_15505

32. 2-oxoisovalerate dehydrogenase, putative / 3-methyl-2-oxobutanoate dehydrogenase, putative / branched-chain alpha-keto acid dehydrogenase E1 alpha subunit, putative, EC 1.2.4.4
   2-Oxo-3-methylvalerate + H+ + Lipoamide <-> S-(2-Methylbutanoyl)-dihydrolipoamide + CO2  (cytosol)
   Genes: vbs:EGM51_15505

33. Acylphosphatase, EC 3.6.1.7
   H2O + 1,3-Bisphospho-D-glycerate -> Phosphate + H+ + 3-Phosphoglycerate  (cytosol)
   Genes: cma:Cmaq_1977

34. O3-Acetyl-L-serine acetate-lyase (adding hydrogen sulfide), EC 2.5.1.47, 2.5.1.49
   H2S2O3 + O-Acetyl-L-serine + trdrd <-> Sulfite + Acetate + H+ + L-Cysteine + trdox  (cytosol)
   Genes: hpyu:K751_07095

35. Hydrogen Sulfide Nadp Oxidoreductase
   3 H2O + NADP + H2S <-> NADPH + 5 H+ + Sulfite  (cytosol)

36. 4-Carboxy-4-hydroxy-2-oxoadipate hydro-lyase, EC 4.2.1.80
   4-Carboxy-4-hydroxy-2-oxoadipate <-> 4-Carboxy-2-oxo-3-hexenedioate + H2O  (cytosol)
   Genes: ebw:BWG_0239

37. (5-L-Glutamyl)-Peptide:Se-Methylselenocysteine 5-Glutamyltransferase, EC 2.3.2.2
   Se-Methylselenocysteine + (5-L-Glutamyl)-peptide <-> 5-L-Glutamyl-Se-methylselenocysteine + Peptide  (cytosol)
   Genes: hpyu:K751_02045

38. gamma-glutamyltranspeptidase family protein, EC 2.3.2.2
   Leukotriene C4 + H2O <-> LTD4 + 2-Aminoglutaric acid  (cytosol)
   Genes: hpyu:K751_02045

39. Gamma Glutamyl Beta Aminopropiononitrile Amidohydrolase
   2-Aminoglutaric acid + H+ + L-3-Cyanoalanine -> gamma-Glutamyl-3-aminopropiononitrile + H2O + CO2  (cytosol)
   Genes: hpyu:K751_02045

40. Malate Oxidase, EC 1.1.3.3
   O2 + L-Malate -> H2O2 + Oxaloacetate  (cytosol)
   Genes: hpyu:K751_07205

41. dTDPglucose 4-epimerase, EC 5.1.3.2
   dTDPglucose <-> dTDP-galactose  (cytosol)
   Genes: hpyu:K751_02185

42. tRNA-guanine:queuine tRNA-ribosyltransferase, EC 2.4.2.29
   Base Q + tRNA guanine <-> tRNA queuine + Guanine  (cytosol)
   Genes: hpyu:K751_06035 or psf:PSE_3210

43. Cofactor Pool
   0.005 Pyridoxol + 0.005 Folate + 0.005 Mn2+ + 0.005 Na+ + 0.005 Ca2+ + 0.005 K+ + 0.005 Cl- + 0.005 BIOT + 0.005 PAN + 0.005 Nicotinamide + 0.005 ABEE + 0.005 Riboflavin + 0.005 Thiamin + 0.005 Co2+ + 0.005 Mg + 0.005 Fe2+ + 0.005 Acetyl-CoA + 0.0005 CoA + 0.0005 FAD + 0.005 NAD + 0.005 NADH + 0.005 NADP + 0.005 NADPH + 0.005 ATP + 0.005 ADP + 0.5 Phosphate + 0.005 PPi + 0.005 GTP + 0.005 GDP -> Cofactor Pool  (cytosol)

44. palmitoyl-UDP-glucosyltransferase (monoglucosyl)
   1,2-Diacyl-sn-glycerol dihexadecanoyl + UDP-glucose <-> Monoglucosyl-1,2 dipalmitoylglycerol + UDP  (cytosol)

45. Lipid composition
   0.005 Phosphatidylglycerophosphate ditetradecanoyl + 0.005 Diglucosyl-1,2 dipalmitoylglycerol + 0.005 Diglucosyl-1,2 dimyristoylglycerol + 0.005 Monoglucosyl-1,2 dimyristoylglycerol + 0.005 Phosphatidylglycerophosphate dihexadecanoyl + 0.005 Phosphatidylglycerol dioctadecanoyl + 0.005 Monoglucosyl-1,2 dipalmitoylglycerol -> Lipid  (cytosol)

46. palmitoyl-UDP-glucosyltransferase (diglucosyl)
   UDP-glucose + Monoglucosyl-1,2 dipalmitoylglycerol <-> UDP + Diglucosyl-1,2 dipalmitoylglycerol  (cytosol)

47. Hydrogen selenide:NADP+ oxidoreductase, EC 1.8.1.2
   3 H2O + 3 NADPH + Selenide <-> 3 NADP + 10 H+ + Selenite  (cytosol)

48. CDP-Diacylglycerol pyrophostatase (n-C14:0), EC 3.6.1.26
   CDP-1,2-ditetradecanoylglycerol + H2O <-> 1,2-ditetradecanoyl-sn-glycerol 3-phosphate + CMP + H+  (cytosol)

49. diacylglycerol kinase (n-C14:0), EC 2.7.1.107
   1,2-Diacyl-sn-glycerol ditetradecanoyl + ATP <-> ADP + 1,2-ditetradecanoyl-sn-glycerol 3-phosphate  (cytosol)

50. Phospholipase A1 (phosphatidate, n-C14:0) (periplasm), EC 3.1.1.32
   H2O + 1,2-ditetradecanoyl-sn-glycerol 3-phosphate <-> H+ + Myristic acid + 2-tetradecanoyl-sn-glycerol 3-phosphate  (cytosol)

51. Lysophospholipase L2 (2-acylglycerophosphotidate, n-C14:0), EC 3.1.1.5
   2-tetradecanoyl-sn-glycerol 3-phosphate + H2O <-> 2 H+ + Glycerol-3-phosphate + Myristic acid  (cytosol)

52. Phosphatidylglycerol synthase (n-C16:0), EC 2.7.8.5
   CDP-1,2-dihexadecanoylglycerol + Glycerol-3-phosphate <-> Phosphatidylglycerophosphate dihexadecanoyl + CMP  (cytosol)

53. Lysophospholipase L2 (2-acylglycerophosphotidate, n-C16:0), EC 3.1.1.5
   2-hexadecanoyl-sn-glycerol 3-phosphate + H2O <-> 2 H+ + Glycerol-3-phosphate + Palmitate  (cytosol)

54. Phosphatidylglycerol synthase (n-C14:0), EC 2.7.8.5
   Glycerol-3-phosphate + CDP-1,2-ditetradecanoylglycerol <-> CMP + Phosphatidylglycerophosphate ditetradecanoyl  (cytosol)

55. Lysophospholipase L2 (2-acylglycerophosphotidate, n-C18:0), EC 3.1.1.5
   H2O + 2-octadecanoyl-sn-glycerol 3-phosphate <-> 2 H+ + Glycerol-3-phosphate + ocdca  (cytosol)

56. Phospholipase A1 (phosphatidate, n-C18:0) (periplasm), EC 3.1.1.32
   H2O + 1,2-dioctadecanoyl-sn-glycerol 3-phosphate <-> ocdca + 2-octadecanoyl-sn-glycerol 3-phosphate + H+  (cytosol)

57. Phospholipase A1 (phosphatidate, n-C16:0) (periplasm), EC 3.1.1.32
   H2O + 1,2-dihexadecanoyl-sn-glycerol 3-phosphate <-> H+ + Palmitate + 2-hexadecanoyl-sn-glycerol 3-phosphate  (cytosol)

58. Methenyltetrahydrofolate cyclohydrolase, EC 3.5.4.9
   H2O + 5-Methyltetrahydrofolate -> 4 H+ + 10-Formyltetrahydrofolate  (cytosol)

59. Fatty acid oxidation (octadecanoate)
   8 NADH + PPi + AMP + 9 Acetyl-CoA + 9 H+ + 8 FADH2 -> 8 H2O + ATP + 8 NAD + 9 CoA + 8 FAD + ocdca  (cytosol)

60. DNA replication
   dATP + 0.5 dCTP + TTP + 0.5 dGTP + 4 ATP + H2O -> DNA replication + 4 ADP + 4 Phosphate + PPi  (cytosol)

61. rxn40643_c, EC 1.14.14.47
   4 O2 + 2 L-Arginine + 4 H+ + 3 Reduced-flavodoxins <-> 4 H2O + 2 Citrulline + 2 NO + 3 Oxidized-flavodoxins  (cytosol)

62. Nitric Oxide,Nad(P)H:Oxygen Oxidoreductase, EC 1.14.12.17
   2 NO + NADH-P-OR-NOP + 2 O2 <-> 2 Nitrate + NAD(P)+ + H+  (cytosol)

63. Nitrite:Nitrite Oxidoreductase, EC 1.7.6.1
   3 Nitrite <-> H2O + H+ + Nitrate + 2 NO  (cytosol)

64. protoporphyrinogen oxidase (anaerobic), EC 1.3.3.4
   3 Fumarate + ProtoporphyrinogenIX <-> 3 Succinate + Protoporphyrin  (cytosol)

65. protoporphyrinogen oxidase anaerobic
   ProtoporphyrinogenIX <-> 6 H+ + Protoporphyrin  (cytosol)

66. Fatty acid oxidation (tetradecanoate)
   6 NADH + PPi + AMP + 7 Acetyl-CoA + 7 H+ + 6 FADH2 -> Myristic acid + 6 H2O + ATP + 6 NAD + 7 CoA + 6 FAD  (cytosol)

67. Sodium Pump, EC 3.6.3.9, 7.2.2.l
   2 K+ [extracellular] + H2O [extracellular] + ATP [cytosol] + 3 Na+ [extracellular] <-> ADP [cytosol] + Phosphate [cytosol] + H+ [cytosol] + 2 K+ [cytosol] + 3 Na+ [cytosol]

68. Fatty acid oxidation (n-C16:0)
   7 NADH + PPi + AMP + 8 Acetyl-CoA + 8 H+ + 7 FADH2 -> 7 H2O + ATP + 7 NAD + 8 CoA + 7 FAD + Palmitate  (cytosol)

69. CDP-Diacylglycerol pyrophostatase (n-C16:0), EC 3.6.1.26
   CDP-1,2-dihexadecanoylglycerol + H2O <-> 1,2-dihexadecanoyl-sn-glycerol 3-phosphate + CMP + H+  (cytosol)

70. diacylglycerol kinase (n-C16:0), EC 2.7.1.107
   ATP + 1,2-Diacyl-sn-glycerol dihexadecanoyl <-> ADP + 1,2-dihexadecanoyl-sn-glycerol 3-phosphate  (cytosol)

71. RNA transcription
   0.5 CTP + 0.5 UTP + 2 ATP + 0.5 GTP + H2O -> RNA transcription + 2 ADP + 2 Phosphate + PPi  (cytosol)

72. myristoyl-UDP-glucosyltransferase (monoglucosyl)
   UDP-glucose + 1,2-Diacyl-sn-glycerol ditetradecanoyl <-> UDP + Monoglucosyl-1,2 dimyristoylglycerol  (cytosol)

73. myristoyl-UDP-glucosyltransferase (diglucosyl)
   UDP-glucose + Monoglucosyl-1,2 dimyristoylglycerol <-> UDP + Diglucosyl-1,2 dimyristoylglycerol  (cytosol)

74. biotin carboxylase, EC 6.3.4.14
   Holo-[carboxylase] + ATP + H2CO3 <-> Carboxybiotin-carboxyl-carrier protein + ADP + Phosphate + H+  (cytosol)
   Genes: hpyu:K751_02235

75. Acetyl-Coa Carboxylase (Biotin-Dependent), EC 6.4.1.2
   Acetyl-CoA + Carboxybiotin-carboxyl-carrier protein <-> Malonyl-CoA + Holo-[carboxylase]  (cytosol)
   Genes: hpg:HPG27_898 or hps:HPSH_04090 or hpyu:K751_08875

76. cardiolipin hydrolase (periplasm, n-C18:0)
   cardiolipin tetraoctadecanoyl + H2O <-> 1,2-dioctadecanoyl-sn-glycerol 3-phosphate + Phosphatidylglycerol dioctadecanoyl  (cytosol)

77. cardiolipin synthase (periplasmic, n-C18:0)
   2 Phosphatidylglycerol dioctadecanoyl <-> Glycerol + cardiolipin tetraoctadecanoyl  (cytosol)

Genes: hpo:HMPREF4655_21009, hpyu:K751_03575, hef:HPF16_0770, hpyu:K751_03580, meso:BSQ44_12385, gme:Gmet_0069, fil:BN1229_v1_0342, swo:Swol_0600, mev:Metev_1159, spdr:G6053_08990, pmob:HG718_01310, bra:BRADO1063, brk:CWS35_01960, ahu:A6A40_03165, hhy:Halhy_4875, nca:Noca_1623, gim:F1728_07330, gst:HW35_16095, meku:HUW50_01510, top:TOPB45_0428, hpyu:K751_04530, hef:HPF16_0581, hpyu:K751_08700, hpyu:K751_06480, vai:BU251_04515, atm:ANT_22050, hpyu:K751_06660, psf:PSE_0650, hpyu:K751_02235, nfl:COO91_09406, ccha:ELD05_04850, capn:CBG49_08815, dal:Dalk_2742, kst:KSMBR1_2007, hpyu:K751_02150, hpg:HPG27_898, hps:HPSH_04090, hpyu:K751_08875, hpc:HPPC_02355, hpyu:K751_05080, hpyu:K751_01710, grl:LPB144_01320, mad:HP15_p187g91, sks:FCN78_13890, zdf:AN401_00140, pbq:C3V37_02295, rhj:HZY79_12550, hpy:HP1583, hpyu:K751_00950, hpyu:K751_07695, gbm:Gbem_1088, vei:Veis_0353, hpyu:K751_05970, hpyu:K751_07525, vbs:EGM51_15505, cma:Cmaq_1977, hpyu:K751_07095, ebw:BWG_0239, hpyu:K751_02045, hpyu:K751_07205, hpyu:K751_02185, hpyu:K751_06035, psf:PSE_3210